Arachidonic acid metabolism in Lactococcus garvieae (strain ATCC 49156 / DSM 6783 / NCIMB 13208 / YT-3)
Subsystem of Path2Models BMID000000141281, a genome-scale metabolic model of Lactococcus garvieae (strain ATCC 49156 / DSM 6783 / NCIMB 13208 / YT-3). It holds 2 reactions and 1 gene.
The model assigns no subsystems; reactions are grouped by the KEGG pathway of their KEGG reaction, so a group may be only a fragment of its pathway. Arrows are two-way because the pipeline did not curate directions.

reaction | equation | compartment | EC | gene rule | PMID
Glutathione: 15-HPETE oxidoreductase | 15(S)-HPETE(1-) + 2 glutathione <-> glutathione disulfide(2-) + H2O + 15(S)-HETE(1-) | intracellular | 1.11.1.9 | LCGT_0866 | -
Glutathione: 5-HPETE oxidoreductase | 2 glutathione + 5(S)-HPTE <-> glutathione disulfide(2-) + H2O + 5-hydroxy-6E,8Z,11Z,14Z-icosatetraenoate | intracellular | 1.11.1.9 | LCGT_0866 | -